AGORA2 Staphylococcus aureus subsp aureus H19: Glutamate metabolism
Organism: Staphylococcus aureus subsp aureus H19
8 reactions and 10 genes.

1. glutamate racemase (GLUR), EC 5.1.1.3
   D-Glutamate ⇌ L-glutamate  (cytosol)
   Genes: 585155.3.1324.peg
   MetaNetX MNXR31606

2. L-Alanine Transaminase (ALATA_L), EC 2.6.1.2
   2-Oxoglutarate + L-alanine ⇌ L-glutamate + Pyruvate  (cytosol)
   Rhea 19456; KEGG R00258; MetaNetX MNXR95698

3. Glutamine Synthetase (GLNS), EC 6.3.1.2
   ATP + L-glutamate + Ammonium → ADP + L-glutamine + proton + hydrogenphosphate  (cytosol)
   Genes: 585155.3.1491_18.peg
   Rhea 16172; KEGG R00253; MetaNetX MNXR100024

4. L-Glutamate:NADP+ oxidoreductase (transaminating) (GLUOX), EC 1.4.1.13
   2 L-glutamate + Nicotinamide adenine dinucleotide phosphate ⇌ 2-Oxoglutarate + L-glutamine + proton + Nicotinamide adenine dinucleotide phosphate - reduced  (cytosol)
   Genes: (SAUG_RS10660 or SAUG_RS20120) and SAUG_RS10665
   MetaNetX MNXR31609

5. glutamate synthase (NADH2) (GLUSx), EC 1.4.1.13
   2-Oxoglutarate + L-glutamine + proton + Nicotinamide adenine dinucleotide - reduced → 2 L-glutamate + Nicotinamide adenine dinucleotide  (cytosol)
   Genes: 585155.3.710_1.peg or 585155.3.711_1.peg or 585155.3.712_2.peg
   MetaNetX MNXR31608

6. glutamate dehydrogenase (NAD) (GLUDxi), EC 1.4.1.4
   L-glutamate + Water + Nicotinamide adenine dinucleotide → 2-Oxoglutarate + proton + Nicotinamide adenine dinucleotide - reduced + Ammonium  (cytosol)
   Genes: SAUG_RS12795
   MetaNetX MNXR82979

7. 1-pyrroline-5-carboxylate dehydrogenase (P5CD), EC 1.5.1.12
   1-Pyrroline-5-carboxylate + 2 Water + Nicotinamide adenine dinucleotide → L-glutamate + proton + Nicotinamide adenine dinucleotide - reduced  (cytosol)
   Genes: SAUG_RS07785
   MetaNetX MNXR69619

8. 1-pyrroline-5-carboxylate dehydrogenase (PUTA3), EC 1.5.1.12
   L-Glutamate 5-semialdehyde + Water + Nicotinamide adenine dinucleotide → L-glutamate + 2 proton + Nicotinamide adenine dinucleotide - reduced  (cytosol)
   Genes: SAUG_RS07785
   MetaNetX MNXR32297

Genes: 585155.3.1491_18.peg, SAUG_RS12795, SAUG_RS10660, SAUG_RS20120, SAUG_RS10665, 585155.3.1324.peg, 585155.3.710_1.peg, 585155.3.711_1.peg, 585155.3.712_2.peg, SAUG_RS07785